Lactobacillus gasseri strain 505 (Tjmoutinho/Lactobacillus): Drug metabolism - cytochrome P450
Organism: Lactobacillus gasseri
3 reactions and 2 genes.
The model file names no subsystems; reactions are grouped by the subsystem or pathway that their identifiers have in BiGG, VMH, KEGG or MetaCyc, so a group may be only a fragment of its pathway.

reaction | equation | compartment | EC | gene rule | PMID
4-hydroxy-5-phenyltetrahydro-1,3-oxazin-2-one:NAD+ oxidoreductase | NAD + 4-Hydroxy-5-phenyltetrahydro-1,3-oxazin-2-one <-> NADH + H+ + 5-Phenyl-1,3-oxazinane-2,4-dione | cytosol | 1.1.1.1 | 1596__SBML_DOT&SBML_DOT__peg_._2031 or 1596__SBML_DOT&SBML_DOT__peg_._943 | -
alcophosphamide:NAD+ oxidoreductase | NADH + H+ + Aldophosphamide <-> NAD + Alcophosphamide | cytosol | 1.1.1.1 | 1596__SBML_DOT&SBML_DOT__peg_._2031 or 1596__SBML_DOT&SBML_DOT__peg_._943 | -
2-phenyl-1,3-propanediol monocarbamate:NAD+ oxidoreductase | NAD + 2-Phenyl-1,3-propanediol monocarbamate <-> NADH + H+ + 3-Carbamoyl-2-phenylpropionaldehyde | cytosol | 1.1.1.1 | 1596__SBML_DOT&SBML_DOT__peg_._2031 or 1596__SBML_DOT&SBML_DOT__peg_._943 | -

Genes: 1596__SBML_DOT&SBML_DOT__peg_._2031, 1596__SBML_DOT&SBML_DOT__peg_._943